One subsystem of SRR9274844.asm1 (Gibbons-Lab/2021_microbiome_course_data), a genome-scale metabolic model of an organism or community that the file does not name: 4 reactions and 7 genes.
The model file names no subsystems; reactions are grouped by the subsystem or pathway that their identifiers have in BiGG, VMH, KEGG or MetaCyc, so a group may be only a fragment of its pathway.

1. Glutathione peroxidase, EC 1.11.1.9
   2 Reduced glutathione + Hydrogen peroxide → Oxidized glutathione + 2 H2O  (extracellular space)
   Genes: k141_1634_20 or k141_613_30

2. Glutathione peridoxase, EC 1.11.1.9
   2 Reduced glutathione + Hydrogen peroxide → Oxidized glutathione + 2 H2O  (cytosol)
   Genes: k141_1415_16 or k141_1478_22 or k141_1634_20 or k141_181_7 or k141_394_45 or k141_613_30

3. Glutathione hydralase (periplasmic), EC 3.4.19.13
   Reduced glutathione + H2O → Cys Gly + L-Glutamate  (cytosol)
   Genes: k141_300_77

4. 5-Oxoproline amidohydrolase (ATP-hydrolysing) (ir), EC 3.5.2.9
   5-Oxoproline + ATP + 2 H2O → ADP + L-Glutamate + H+ + Phosphate  (cytosol)

Genes: k141_1634_20, k141_613_30, k141_1415_16, k141_1478_22, k141_181_7, k141_394_45, k141_300_77

Subsystem: Glutathione metabolism